AGORA2 Bifidobacterium breve MCC 0121: Cell wall biosynthesis
Organism: Bifidobacterium breve MCC 0121
48 reactions and 15 genes.

1. CDP-glycerol polyglycerophosphate glycerophosphotransferase (CDPGLYCGPT)
   N-Acetyl-beta-D-mannosaminyl-1,4-N-acetyl-D- glucosaminyldiphosphoundecaprenol + 45 CDPglycerol <-> 45 CMP + 45 H+ + Prenol-45n teichoic acid  (cytosol)

2. D-alanine-polyphosphoribitol ligase (ALAPGPL)
   45 D-alanine + 45 ATP + Prenol-45n teichoic acid -> 45 AMP + 45 H2O + 45 Diphosphate + Prenol-45n teichoic acid-alanine substituted  (cytosol)

3. Teichoic acid D-alanine substituted export (TECAAE)
   Peptidoglycan polymer (n-1 subunits) + Prenol-45n teichoic acid-alanine substituted <-> glycerol teichoic acid (n=45), linked, D-ala substituted + Undecaprenyl phosphate  (cytosol)
   Genes: BBM0121_RS02215 and unknown gene

4. UDP-N-acetylglucosamine:undecaprenylphosphate N-acetylglucosamine -1-phosphate transferase (ACGAMT), EC 2.7.8.33
   UDP-N-acetyl-alpha-D-glucosamine(2-) + Undecaprenyl phosphate -> UMP + Undecaprenyl diphospho N-acetyl-glucosamine  (cytosol)
   Genes: BBM0121_RS00565

5. Minor teichoic acid synthesis (n=30) (TECA4S)
   H2O + 30 UDP-N-acetyl-D-galactosamine(2-) + 30 UDPglucose <-> minor teichoic acid (acetylgalactosamine glucose phosphate, n=30) + 30 UDP + 30 UMP  (cytosol)

6. phospho-N-acetylmuramoyl-pentapeptide-transferase (gamma-glutamate) (PAPPT2), EC 2.7.8.13
   UDP-N-acetylmuramoyl-L-alanyl-gamma-D-glutamyl-L-lysyl-D-alanyl-D-alanine + Undecaprenyl phosphate -> Undecaprenyl-diphospho-N-acetylmuramoyl-L-alanyl-gamma-D-glutamyl-L-lysyl-D-alanyl-D-alanine + UMP  (cytosol)
   Genes: BBM0121_RS07130

7. UDP-N-acetylglucosamine-N-acetylmuramyl-(pentapeptide)pyrophosphoryl-undecaprenol N-acetylglucosamine transferase (UAGPT2), EC 2.4.1.227
   Undecaprenyl-diphospho-N-acetylmuramoyl-L-alanyl-gamma-D-glutamyl-L-lysyl-D-alanyl-D-alanine + UDP-N-acetyl-alpha-D-glucosamine(2-) -> H+ + Undecaprenyl-diphospho-N-acetylmuramoyl-(N-acetylglucosamine)-L-alanyl-gamma-D-glutamyl-L-lysyl-D-alanyl-D-alanine + UDP  (cytosol)
   Genes: BBM0121_RS07115

8. glutamine synthetase (uaaGgla) (GLNSP2), EC 6.3.1.2
   ATP + Ammonium + Undecaprenyl-diphospho-N-acetylmuramoyl-(N-acetylglucosamine)-L-alanyl-gamma-D-glutamyl-L-lysyl-D-alanyl-D-alanine -> ADP + H+ + phosphate + Undecaprenyl-diphospho-N-acetylmuramoyl-(N-acetylglucosamine)-L-alanyl-D-isoglutaminyl-L-lysyl-D-alanyl-D-alanine  (cytosol)
   Genes: BBM0121_RS07395 or BBM0121_RS07220

9. phospho-N-acetylmuramoyl-pentapeptide-transferase (meso-2,6-diaminopimelate) (PAPPT3), EC 2.7.8.13
   Undecaprenyl phosphate + UDP-N-acetylmuramoyl-L-alanyl-D-glutamyl-meso-2,6-diaminopimeloyl-D-alanyl-D-alanine -> Undecaprenyl-diphospho-N-acetylmuramoyl-L-alanyl-D-glutamyl-meso-2,6-diaminopimeloyl-D-alanyl-D-alanine + UMP  (cytosol)
   Genes: BBM0121_RS07130

10. UDP-N-acetylglucosamine-N-acetylmuramyl-(pentapeptide)pyrophosphoryl-undecaprenol N-acetylglucosamine transferase (UAGPT3), EC 2.4.1.227
   UDP-N-acetyl-alpha-D-glucosamine(2-) + Undecaprenyl-diphospho-N-acetylmuramoyl-L-alanyl-D-glutamyl-meso-2,6-diaminopimeloyl-D-alanyl-D-alanine -> H+ + Undecaprenyl-diphospho-N-acetylmuramoyl-(N-acetylglucosamine)-L-ala-D-glu-meso-2,6-diaminopimeloyl-D-ala-D-ala + UDP  (cytosol)
   Genes: BBM0121_RS07115

11. glutamine synthetase (uaagmda) (GLNSP3), EC 6.3.1.2
   ATP + Ammonium + Undecaprenyl-diphospho-N-acetylmuramoyl-(N-acetylglucosamine)-L-ala-D-glu-meso-2,6-diaminopimeloyl-D-ala-D-ala -> ADP + H+ + phosphate + Undecaprenyl-diphospho-N-acetylmuramoyl-(N-acetylglucosamine)-L-alanyl-D-glutaminyl-meso-2,6-diaminopimeloyl-D-alanyl-D-alanine  (cytosol)
   Genes: BBM0121_RS07220 or BBM0121_RS07395

12. Peptidoglycan subunit synthesis (PEPGLY)
   Peptidoglycan polymer (n-1 subunits) + H+ + Undecaprenyl-diphospho-N-acetylmuramoyl-(N-acetylglucosamine)-L-ala-D-glu-meso-2,6-diaminopimeloyl-D-ala-D-ala -> Peptidoglycan polymer (n subunits) + CO2 + Undecaprenyl diphosphate  (cytosol)
   Genes: BBM0121_RS02960

13. undecaprenyl-diphosphatase (UDCPDP), EC 3.6.1.27
   H2O + Undecaprenyl diphosphate -> H+ + phosphate + Undecaprenyl phosphate  (cytosol)
   Genes: BBM0121_RS04560

14. Teichoic acid glucose substituted export (TECAGE)
   Peptidoglycan polymer (n-1 subunits) + Prenol-45n teichoic acid-glucose substituted <-> glycerol teichoic acid (n=45), linked, glucose substituted + Undecaprenyl phosphate  (cytosol)
   Genes: BBM0121_RS02215 and unknown gene

15. Teichoic acid unsubstituted export (TECAUE)
   Peptidoglycan polymer (n-1 subunits) + Prenol-45n teichoic acid <-> glycerol teichoic acid (n=45), linked, unsubstituted + Undecaprenyl phosphate  (cytosol)
   Genes: BBM0121_RS02215 and unknown gene

16. Polyglycerol-phosphate alpha-glucosyltransferase (PGPGT)
   Prenol-45n teichoic acid + 45 UDPglucose <-> 45 H+ + Prenol-45n teichoic acid-glucose substituted + 45 UDP  (cytosol)

17. glucosamine-1-phosphate N-acetyltransferase (G1PACT), EC 2.3.1.157
   Acetyl-CoA + D-Glucosamine 1-phosphate -> N-Acetyl-D-glucosamine 1-phosphate + CoA + H+  (cytosol)
   Genes: BBM0121_RS03095 and BBM0121_RS03095

18. glutamine synthetase (uaaAgld) (GLNSP1), EC 6.3.1.2
   ATP + Ammonium + Undecaprenyl-diphospho-N-acetylmuramoyl-(N-acetylglucosamine)-L-alanyl-D-glutamyl-L-lysyl-D-alanyl-D-alanine -> ADP + H+ + phosphate + Undecaprenyl-diphospho-N-acetylmuramoyl-(N-acetylglucosamine)-L-alanyl-D-glutaminyl-L-lysyl-D-alanyl-D-alanine  (cytosol)
   Genes: BBM0121_RS07220 or BBM0121_RS07395

19. isoheptadecanoyl-UDP-glucosyltransferase (monoglucosyl) (IHDUDPMG)
   1,2-Diisoheptadecanoyl-sn-glycerol + UDPglucose <-> H+ + Monoglucosyl-1,2 diisoheptadecanoylglycerol + UDP  (cytosol)

20. isoheptadecanoyl-UDP-glucosyltransferase (diglucosyl) (IHDUDPG)
   Monoglucosyl-1,2 diisoheptadecanoylglycerol + UDPglucose <-> Diglucosyl-1,2 diisoheptadecanoylglycerol + H+ + UDP  (cytosol)

21. isoheptadecanoyl-lipoteichoic acid synthesis (n=24), linked, unsubstituted (TECA1SI17), EC 2.7.8.12
   24 CDPglycerol + Diglucosyl-1,2 diisoheptadecanoylglycerol <-> 24 CMP + 24 H+ + Isoheptadecanoyllipoteichoic acid (n=24), linked, unsubstituted  (cytosol)

22. Isoheptadecanoyl-lipoteichoic acid synthesis n=24 linked glucose substituted (TECA2SI17)
   Isoheptadecanoyllipoteichoic acid (n=24), linked, unsubstituted + 24 UDPglucose <-> 24 H+ + Isoheptadecanoyllipoteichoic acid (n=24), linked, glucose substituted + 24 UDP  (cytosol)

23. Isoheptadecanoyl-lipoteichoic acid synthesis n=24 unlinked D-alanine substituted (TECA3SI17)
   24 D-alanine + 24 ATP + Isoheptadecanoyllipoteichoic acid (n=24), linked, unsubstituted -> 24 AMP + 24 H2O + Isoheptadecanoyllipoteichoic acid (n=24), linked, D-alanine substituted + 24 Diphosphate  (cytosol)

24. isoheptadecanoyl-lipoteichoic acid synthesis (n=24), linked, N-acetylglucosamine substituted (TECA5SI17), EC 2.7.8.-
   Isoheptadecanoyllipoteichoic acid (n=24), linked, unsubstituted + 24 UDP-N-acetyl-alpha-D-glucosamine(2-) <-> 24 H+ + Isoheptadecanoyllipoteichoic acid (n=24), linked, N-acetyl-D-glucosamine + 24 UDP  (cytosol)
   Genes: BBM0121_RS00565

25. phosphoglucosamine mutase (PGAMT), EC 5.4.2.10
   D-Glucosamine 1-phosphate <-> D-Glucosamine 6-phosphate  (cytosol)
   Genes: BBM0121_RS02590

26. Stearoyl-UDP-glucosyltransferase monoglucosyl (SUDPMGT)
   1,2-Diacyl-sn-glycerol (dioctadecanoyl, n-C18:0) + UDPglucose -> H+ + Monoglucosyl-1,2 distearoylglycerol + UDP  (cytosol)

27. Stearoyl-UDP-glucosyltransferase diglucosyl (SUDPDGT)
   Monoglucosyl-1,2 distearoylglycerol + UDPglucose -> Diglucosyl-1,2 distearoylglycerol + H+ + UDP  (cytosol)

28. stearoyl-lipoteichoic acid synthesis (n=24), linked, unsubstituted (TECA1S180), EC 2.7.8.12
   24 CDPglycerol + Diglucosyl-1,2 distearoylglycerol <-> 24 CMP + 24 H+ + Stearoyllipoteichoic acid (n=24), linked, unsubstituted  (cytosol)

29. Stearoyl-lipoteichoic acsd synthesis n=24 linked glucose substituted (TECA2S180)
   Stearoyllipoteichoic acid (n=24), linked, unsubstituted + 24 UDPglucose <-> 24 H+ + Stearoyllipoteichoic acid (n=24), linked, glucose substituted + 24 UDP  (cytosol)

30. Stearoyl-lipoteichoic acid synthesis n=24 unlinked D-alanine substituted (TECA3S180)
   24 D-alanine + 24 ATP + Stearoyllipoteichoic acid (n=24), linked, unsubstituted -> 24 AMP + 24 H2O + 24 Diphosphate + Stearoyllipoteichoic acid (n=24), linked, D-alanine substituted  (cytosol)

31. stearoyl-lipoteichoic acid synthesis (n=24), linked, N-acetylglucosamine substituted (TECA5S180), EC 2.7.8.-
   Stearoyllipoteichoic acid (n=24), linked, unsubstituted + 24 UDP-N-acetyl-alpha-D-glucosamine(2-) <-> 24 H+ + Stearoyllipoteichoic acid (n=24), linked, N-acetyl-D-glucosamine + 24 UDP  (cytosol)
   Genes: BBM0121_RS00565

32. DTDP-4-Dehydrorhamnose 3, 5-Epimerase (TDPDRE), EC 5.1.3.13
   dTDP-4-dehydro-6-deoxy-alpha-D-glucose(2-) -> dTDP-4-dehydro-6-deoxy-L-mannose(2-)  (cytosol)
   Genes: BBM0121_RS02240

33. anteisoheptadecanoyl-lipoteichoic acid synthesis (n=24), linked, unsubstituted (TECA1SAI17), EC 2.7.8.12
   24 CDPglycerol + Diglucosyl-1,2 dianteisoheptadecanoylglycerol <-> Anteisoheptadecanoyllipoteichoic acid (n=24), linked, unsubstituted + 24 CMP + 24 H+  (cytosol)

34. Anteisoheptadecanoyl-lipoteichoic acid synthesis n=24 linked glucose substituted (TECA2SAI17)
   Anteisoheptadecanoyllipoteichoic acid (n=24), linked, unsubstituted + 24 UDPglucose <-> Anteisoheptadecanoyllipoteichoic acid (n=24), linked, glucose substituted + 24 H+ + 24 UDP  (cytosol)

35. Anteisoheptadecanoyl-lipoteichoic acid synthesis n=24 unlinked D-alanine substituted (TECA3SAI17)
   Anteisoheptadecanoyllipoteichoic acid (n=24), linked, unsubstituted + 24 D-alanine + 24 ATP -> Anteisoheptadecanoyllipoteichoic acid (n=24), linked, D-alanine substituted + 24 AMP + 24 H2O + 24 Diphosphate  (cytosol)

36. anteisoheptadecanoyl-lipoteichoic acid synthesis (n=24), linked, N-acetylglucosamine substituted (TECA5SAI17), EC 2.7.8.-
   Anteisoheptadecanoyllipoteichoic acid (n=24), linked, unsubstituted + 24 UDP-N-acetyl-alpha-D-glucosamine(2-) <-> Anteisoheptadecanoyllipoteichoic acid (n=24), linked, N-acetyl-D-glucosamine + 24 H+ + 24 UDP  (cytosol)
   Genes: BBM0121_RS00565

37. myristoyl-lipoteichoic acid synthesis (n=24), linked, N-acetylglucosamine substituted (TECA5S140), EC 2.7.8.-
   Myristoyllipoteichoic acid (n=24), linked, unsubstituted + 24 UDP-N-acetyl-alpha-D-glucosamine(2-) <-> 24 H+ + Myristoyllipoteichoic acid (n=24), linked, N-acetyl-D-glucosamine + 24 UDP  (cytosol)
   Genes: BBM0121_RS00565

38. palmitoyl-lipoteichoic acid synthesis (n=24), linked, N-acetylglucosamine substituted (TECA5S160), EC 2.7.8.-
   Palmitoyllipoteichoic acid (n=24), linked, unsubstituted + 24 UDP-N-acetyl-alpha-D-glucosamine(2-) <-> 24 H+ + Palmitoyllipoteichoic acid (n=24), linked, N-acetyl-D-glucosamine + 24 UDP  (cytosol)
   Genes: BBM0121_RS00565

39. anteisopentadecanoyl-lipoteichoic acid synthesis (n=24), linked, N-acetylglucosamine substituted (TECA5SAI15), EC 2.7.8.-
   Anteisopentadecanoyllipoteichoic acid (n=24), linked, unsubstituted + 24 UDP-N-acetyl-alpha-D-glucosamine(2-) <-> Anteisopentadecanoyllipoteichoic acid (n=24), linked, N-acetyl-D-glucosamine + 24 H+ + 24 UDP  (cytosol)
   Genes: BBM0121_RS00565

40. isotetradecanoyl-lipoteichoic acid synthesis (n=24), linked, N-acetylglucosamine substituted (TECA5SI14), EC 2.7.8.-
   Isotetradecanoyllipoteichoic acid (n=24), linked, unsubstituted + 24 UDP-N-acetyl-alpha-D-glucosamine(2-) <-> 24 H+ + Isotetradecanoyllipoteichoic acid (n=24), linked, N-acetyl-D-glucosamine + 24 UDP  (cytosol)
   Genes: BBM0121_RS00565

41. isopentadecanoyl-lipoteichoic acid synthesis (n=24), linked, N-acetylglucosamine substituted (TECA5SI15), EC 2.7.8.-
   Isopentadecanoyllipoteichoic acid (n=24), linked, unsubstituted + 24 UDP-N-acetyl-alpha-D-glucosamine(2-) <-> 24 H+ + Isopentadecanoyllipoteichoic acid (n=24), linked, N-acetyl-D-glucosamine + 24 UDP  (cytosol)
   Genes: BBM0121_RS00565

42. isohexadecanoyl-lipoteichoic acid synthesis (n=24), linked, N-acetylglucosamine substituted (TECA5SI16), EC 2.7.8.-
   Isohexadecanoyllipoteichoic acid (n=24), linked, unsubstituted + 24 UDP-N-acetyl-alpha-D-glucosamine(2-) <-> 24 H+ + Isohexadecanoyllipoteichoic acid (n=24), linked, N-acetyl-D-glucosamine + 24 UDP  (cytosol)
   Genes: BBM0121_RS00565

43. UDP-N-acetylenolpyruvoylglucosamine reductase (UAPGR), EC 1.1.1.158
   H+ + NADPH + UDP-N-acetyl-3-O-(1-carboxyvinyl)-D-glucosamine -> NADP+ + UDP-N-acetylmuramate  (cytosol)
   Genes: BBM0121_RS01540

44. UDP-N-acetylmuramoyl-L-alanine synthetase (UAMAS), EC 6.3.2.8
   L-alanine + ATP + UDP-N-acetylmuramate -> ADP + H+ + phosphate + UDP-N-acetylmuramoyl-L-alanine  (cytosol)
   Genes: BBM0121_RS07110

45. UDP-N-acetylmuramoyl-L-alanyl-D-glutamate synthetase (UAMAGS), EC 6.3.2.9
   ATP + D-Glutamate + UDP-N-acetylmuramoyl-L-alanine -> ADP + H+ + phosphate + UDP-N-acetylmuramoyl-L-alanyl-D-glutamate  (cytosol)
   Genes: BBM0121_RS07125

46. UDP-N-acetylmuramoyl-L-alanyl-D-glutamyl-meso-2,6-diaminopimelate synthetase (UAAGDS), EC 6.3.2.13
   meso-2,6-Diaminoheptanedioate + ATP + UDP-N-acetylmuramoyl-L-alanyl-D-glutamate -> ADP + H+ + phosphate + UDP-N-acetylmuramoyl-L-alanyl-D-gamma-glutamyl-meso-2,6-diaminopimelate  (cytosol)
   Genes: BBM0121_RS07140

47. UDP-N-acetylmuramoyl-L-alanyl-D-glutamyl-meso-2,6-diaminopimeloyl-D-alanyl-D-alanine synthetase (UGMDDS), EC 6.3.2.15
   D-Alanyl-D-alanine + ATP + UDP-N-acetylmuramoyl-L-alanyl-D-gamma-glutamyl-meso-2,6-diaminopimelate -> ADP + H+ + phosphate + UDP-N-acetylmuramoyl-L-alanyl-D-glutamyl-meso-2,6-diaminopimeloyl-D-alanyl-D-alanine  (cytosol)

48. Undecaprenyl diphosphate synthase (UDCPDPS), EC 2.5.1.31
   Farnesyl diphosphate + 8 Isopentenyl diphosphate -> 8 Diphosphate + Undecaprenyl diphosphate  (cytosol)